Lactobacillus plantarum strain MHO2.5 (Tjmoutinho/Lactobacillus): Glutathione metabolism
Organism: Lactiplantibacillus plantarum
5 reactions and 5 genes.
The model file names no subsystems; reactions are grouped by the subsystem or pathway that their identifiers have in BiGG, VMH, KEGG or MetaCyc, so a group may be only a fragment of its pathway.

reaction | equation | compartment | EC | gene rule | PMID
L-cysteinylglycine dipeptidase | H2O + Cys-Gly ⇌ Glycine + L-Cysteine | cytosol | 3.4.11.1, 3.4.11.2, 3.4.11.23 | 1590_._337_._peg_._2717 or 1590_._337_._peg_._40 | -
gamma-L-Glutamyl-L-cysteine:glycine ligase (ADP-forming) | ATP + Glycine + gamma-Glutamylcysteine → ADP + Phosphate + GSH + H+ | cytosol | 6.3.2.3 | 1590_._337_._peg_._2440 | -
Glutathione:hydrogen-peroxide oxidoreductase | H2O2 + 2 GSH → 2 H2O + Oxidized glutathione | cytosol | 1.11.1.9 | 1590_._337_._peg_._2692 or 1590_._337_._peg_._2692 | -
Thiosulfate:thiol sulfurtransferase | 2 GSH + H2S2O3 ⇌ H+ + Sulfite + Oxidized glutathione + H2S | cytosol | 2.8.1.3 | 1590_._337_._peg_._543 | -
L-Glutamate:L-cysteine gamma-ligase (ADP-forming) | ATP + L-Glutamate + L-Cysteine → ADP + Phosphate + H+ + gamma-Glutamylcysteine | cytosol | 6.3.2.2 | 1590_._337_._peg_._2440 | -